Pathway: Metabolic pathways - Bacillus cereus G9842 (part 5 of 8)
KEGG pathway bcg01100
Organism: Bacillus cereus G9842 (Prokaryotes > Bacteria > Bacilli > Bacillus)
Genes are placed on KEGG's reference pathway by orthology. The organism may not use every step.

## GDP-D-Rha4N biosynthesis, Fru-6P => GDP-D-Rha4N (module M01006, partly present)
5. GDP-4-dehydro-6-deoxy-D-mannose <=> GDP-4-amino-4,6-dideoxy-alpha-D-mannose. GDP-4-amino-4,6-dideoxy-alpha-D-mannose + 2-Oxoglutarate <=> GDP-4-dehydro-6-deoxy-D-mannose + L-Glutamate (R10460, EC 2.6.1.102). Catalysed by perosamine synthetase: pseC (BCG9842_B1720), BCG9842_B2853.

## Serine biosynthesis, glycerate-3P => serine (module M00020, partly present)
1. 3-Phospho-D-glycerate <=> 3-Phosphonooxypyruvate. 3-Phospho-D-glycerate + NAD+ <=> 3-Phosphonooxypyruvate + NADH + H+ (R01513, EC 1.1.1.95). Catalysed by D-3-phosphoglycerate dehydrogenase / 2-oxoglutarate reductase: BCG9842_B1989.
2. 3-Phosphonooxypyruvate <=> O-Phospho-L-serine. O-Phospho-L-serine + 2-Oxoglutarate <=> 3-Phosphonooxypyruvate + L-Glutamate (R04173, EC 2.6.1.52). Catalysed by phosphoserine aminotransferase: serC (BCG9842_B1988).
3. O-Phospho-L-serine <=> L-Serine. Reaction R00582. No gene is listed for this step.

## Acylglycerol degradation (module M00098, partly present)
1. Triacylglycerol <=> 1,2-Diacyl-sn-glycerol. Triacylglycerol + H2O <=> 1,2-Diacyl-sn-glycerol + Fatty acid (R02250, EC 3.1.1.3). Catalysed by triacylglycerol lipase: BCG9842_B0244, BCG9842_B2744.
2. 1,2-Diacyl-sn-glycerol <=> 1-Acylglycerol. 1,2-Diacyl-sn-glycerol + H2O <=> 1-Acylglycerol + Fatty acid (R02687, EC 3.1.1.3). Catalysed by triacylglycerol lipase: BCG9842_B0244, BCG9842_B2744.
3. 1-Acylglycerol <=> Glycerol. Reaction R01351. No gene is listed for this step.

## Glycogen degradation, glycogen => glucose-6P (module M00855, partly present)
1. Starch <=> D-Glucose 1-phosphate. Starch + Orthophosphate <=> Amylose + D-Glucose 1-phosphate (R02111, EC 2.4.1.1). Catalysed by glycogen phosphorylase: glgP (BCG9842_B0242); pullulanase: BCG9842_B0422, BCG9842_B2552.
2. D-Glucose 1-phosphate <=> D-Glucose 6-phosphate (R08639, EC 5.4.2.2). Catalysed by phosphoglucomutase: BCG9842_B0183.

## Guanine ribonucleotide degradation, GMP => Urate (module M00959, partly present)
1. GMP <=> Guanosine. GMP + H2O <=> Guanosine + Orthophosphate (R01227, EC 3.1.3.5). Catalysed by 5'-nucleotidase: BCG9842_B0120, BCG9842_B1027; 5'-nucleotidase / UDP-sugar diphosphatase: BCG9842_B2091.
2. Guanosine <=> Guanine. Guanosine + Orthophosphate <=> Guanine + alpha-D-Ribose 1-phosphate (R02147, EC 2.4.2.1). Catalysed by purine-nucleoside phosphorylase: BCG9842_B1041; purine-nucleoside phosphorylase: deoD; purine-nucleoside/S-methyl-5'-thioadenosine phosphorylase / adenosine deaminase: BCG9842_B1239.
3. Guanine <=> Xanthine. Reaction R01676. No gene is listed for this step.
4. Xanthine <=> Urate. Reaction R02103 or R02107. No gene is listed for this step.

## CDP-Abe biosynthesis, Glc-1P => CDP-Abe (module M01030, partly present)
1. D-Glucose 1-phosphate <=> CDP-glucose. CTP + D-Glucose 1-phosphate <=> Diphosphate + CDP-glucose (R00956, EC 2.7.7.33). Catalysed by glucose-1-phosphate cytidylyltransferase: BCG9842_B1705, rfbF (BCG9842_B3402).
2. CDP-glucose <=> CDP-4-dehydro-6-deoxy-D-glucose. CDP-glucose <=> CDP-4-dehydro-6-deoxy-D-glucose + H2O (R02426, EC 4.2.1.45). Catalysed by CDP-glucose 4,6-dehydratase: rfbG_1 (BCG9842_B1702), rfbG_2 (BCG9842_B3401).
3. CDP-4-dehydro-6-deoxy-D-glucose <=> CDP-4-dehydro-3,6-dideoxy-D-glucose. Reaction R03391 or R03392. No gene is listed for this step.
4. CDP-4-dehydro-3,6-dideoxy-D-glucose <=> CDP-abequose. Reaction R08711. No gene is listed for this step.

## Further reactions
- Propenoyl-CoA <=> Propanoyl-CoA. Propanoyl-CoA + NADP+ <=> Propenoyl-CoA + NADPH + H+ (R00919, EC 1.3.1.-). Catalysed by acrylyl-CoA reductase (NADPH): BCG9842_B4497.
- (S)-Methylmalonyl-CoA <=> (R)-Methylmalonyl-CoA. (R)-Methylmalonyl-CoA <=> (S)-Methylmalonyl-CoA (R02765, EC 5.1.99.1). Catalysed by methylmalonyl-CoA/ethylmalonyl-CoA epimerase: BCG9842_B3428.
- Catechol <=> 2-Hydroxymuconate semialdehyde. Catechol + Oxygen <=> 2-Hydroxymuconate semialdehyde (R00816, EC 1.13.11.2). Catalysed by catechol 2,3-dioxygenase: BCG9842_B0757, BCG9842_B1677.
- 2-Hydroxymuconate <=> gamma-Oxalocrotonate (R03966, EC 5.3.2.6). Catalysed by 4-oxalocrotonate tautomerase: BCG9842_B5450.
- Acetaldehyde <=> Acetyl-CoA. Acetaldehyde + CoA + NAD+ <=> Acetyl-CoA + NADH + H+ (R00228, EC 1.2.1.10). Catalysed by acetaldehyde dehydrogenase / alcohol dehydrogenase: BCG9842_B0746.
- 4-Methylcatechol <=> 2-Hydroxy-5-methyl-cis,cis-muconic semialdehyde. 4-Methylcatechol + Oxygen <=> 2-Hydroxy-5-methyl-cis,cis-muconic semialdehyde (R05295, EC 1.13.11.2). Catalysed by catechol 2,3-dioxygenase: BCG9842_B0757, BCG9842_B1677.
- 2-Hydroxy-5-methyl-cis,cis-muconate <=> 2-Oxo-5-methyl-cis-muconate (R05389, EC 5.3.2.6). Catalysed by 4-oxalocrotonate tautomerase: BCG9842_B5450.
- 3-Oxo-OPC8-CoA <=> OPC6-CoA. OPC6-CoA + Acetyl-CoA <=> CoA + 3-Oxo-OPC8-CoA (R07891, EC 2.3.1.16). Catalysed by acetyl-CoA acyltransferase: BCG9842_B0095.
- 3-Oxo-OPC6-CoA <=> OPC4-CoA. OPC4-CoA + Acetyl-CoA <=> CoA + 3-Oxo-OPC6-CoA (R07895, EC 2.3.1.16). Catalysed by acetyl-CoA acyltransferase: BCG9842_B0095.
- 3-Oxo-OPC4-CoA <=> (+)-7-Isojasmonic acid CoA. (+)-7-Isojasmonic acid CoA + Acetyl-CoA <=> CoA + 3-Oxo-OPC4-CoA (R07899, EC 2.3.1.16). Catalysed by acetyl-CoA acyltransferase: BCG9842_B0095.
- Pyruvate <=> Oxaloacetate. ATP + Pyruvate + HCO3- <=> ADP + Orthophosphate + Oxaloacetate (R00344, EC 6.4.1.1). Catalysed by pyruvate carboxylase: pyc (BCG9842_B1190).
- Acetoacetyl-CoA <=> (R)-3-Hydroxybutanoyl-CoA. (R)-3-Hydroxybutanoyl-CoA + NADP+ <=> Acetoacetyl-CoA + NADPH + H+ (R01977, EC 1.1.1.36). Catalysed by acetoacetyl-CoA reductase: phbB (BCG9842_B3976).
- (R)-3-Hydroxybutanoyl-CoA <=> Crotonoyl-CoA. (R)-3-Hydroxybutanoyl-CoA <=> Crotonoyl-CoA + H2O (R03027, EC 4.2.1.55). Catalysed by 3-hydroxybutyryl-CoA dehydratase: BCG9842_B3980.
- (2S)-Ethylmalonyl-CoA <=> (2R)-Ethylmalonyl-CoA (R09979, EC 5.1.99.1). Catalysed by methylmalonyl-CoA/ethylmalonyl-CoA epimerase: BCG9842_B3428.
- 2-Oxoglutarate <=> L-Glutamate. L-Glutamate + NADP+ + H2O <=> 2-Oxoglutarate + Ammonia + NADPH + H+ (R00248, EC 1.4.1.13). Catalysed by glutamate synthase (NADPH) large chain: BCG9842_B4791.
- D-Erythrose 4-phosphate + Glycerone phosphate <=> Sedoheptulose 1,7-bisphosphate. Sedoheptulose 1,7-bisphosphate <=> Glycerone phosphate + D-Erythrose 4-phosphate (R01829, EC 4.1.2.13). Catalysed by fructose-bisphosphate aldolase, class II: fba2.
- 5-Aminopentanoate <=> 5-Oxopentanoate. 5-Aminopentanoate + 2-Oxoglutarate <=> 5-Oxopentanoate + L-Glutamate (R02274, EC 2.6.1.48). Catalysed by 4-aminobutyrate aminotransferase / (S)-3-amino-2-methylpropionate transaminase / 5-aminovalerate transaminase: gabT.
- 5-Oxopentanoate <=> Glutarate. 5-Oxopentanoate + NAD+ + H2O <=> Glutarate + NADH + H+ (R02401, EC 1.2.1.20). Catalysed by succinate-semialdehyde dehydrogenase / glutarate-semialdehyde dehydrogenase: gabD.
- L-Lysine <=> D-Lysine (R00460, EC 5.1.1.10). Catalysed by amino-acid racemase: BCG9842_B0374, BCG9842_B3120.
- Hydroxypyruvate <=> D-Glycerate. D-Glycerate + NAD+ <=> Hydroxypyruvate + NADH + H+ (R01388, EC 1.1.1.81). Catalysed by glyoxylate/hydroxypyruvate/2-ketogluconate reductase: BCG9842_B0199.
- D-Glycerate <=> 2-Phospho-D-glycerate. D-Glycerate + ATP <=> 2-Phospho-D-glycerate + ADP (R08572, EC 2.7.1.165). Catalysed by glycerate 2-kinase: BCG9842_B5139.
- 2-Phosphoglycolate <=> Glycolate. 2-Phosphoglycolate + H2O <=> Glycolate + Orthophosphate (R01334, EC 3.1.3.18). Catalysed by phosphoglycolate phosphatase: BCG9842_B3109, BCG9842_B3123, BCG9842_B4950.
- Glycolate + Oxygen <=> Glyoxylate + Hydrogen peroxide (R00475, EC 1.1.3.15). Catalysed by glycolate dehydrogenase FAD-linked subunit: glcD (BCG9842_B3996); glycolate dehydrogenase iron-sulfur subunit: BCG9842_B3997.
- Hydroxypyruvate <=> D-Glycerate. D-Glycerate + NADP+ <=> Hydroxypyruvate + NADPH + H+ (R01392, EC 1.1.1.79, 1.1.1.81). Catalysed by glyoxylate/hydroxypyruvate/2-ketogluconate reductase: BCG9842_B0199.
- Uridine <=> alpha-D-Ribose 1-phosphate. Uridine + Orthophosphate <=> Uracil + alpha-D-Ribose 1-phosphate (R01876, EC 2.4.2.2). Catalysed by pyrimidine-nucleoside phosphorylase: pyn2 (BCG9842_B1042), pyn1 (BCG9842_B3449).
- D-Ribulose 1-phosphate <=> Glycerone phosphate. D-Ribulose 1-phosphate <=> Glycerone phosphate + Glycolaldehyde (R12696, EC 4.1.2.17). Catalysed by L-fuculose-phosphate aldolase: BCG9842_B4923.
- 2-Methoxy-6-all-trans-polyprenyl-1,4-benzoquinol <=> 5-Methoxy-2-methyl-3-(all-trans-polyprenyl)benzene-1,4-diol. S-Adenosyl-L-methionine + 2-Methoxy-6-all-trans-polyprenyl-1,4-benzoquinol <=> S-Adenosyl-L-homocysteine + 5-Methoxy-2-methyl-3-(all-trans-polyprenyl)benzene-1,4-diol (R09737, EC 2.1.1.201). Catalysed by demethylmenaquinone methyltransferase / 2-methoxy-6-polyprenyl-1,4-benzoquinol methylase: menG.
- UDP-glucose <=> UDP-glucuronate. UDP-glucose + H2O + 2 NAD+ <=> UDP-glucuronate + 2 NADH + 2 H+ (R00286, EC 1.1.1.22). Catalysed by UDPglucose 6-dehydrogenase: ugd (BCG9842_B5638).
- Cob(II)yrinate a,c diamide <=> Adenosyl cobyrinate a,c diamide. 2 ATP + 2 Cob(II)yrinate a,c diamide + [Reduced NADPH---hemoprotein reductase] <=> 2 Triphosphate + 2 Adenosyl cobyrinate a,c diamide + [Oxidized NADPH---hemoprotein reductase] (R12184, EC 2.5.1.17). Catalysed by cob(I)alamin adenosyltransferase: BCG9842_B3812.
- Dimethylbenzimidazole <=> N1-(5-Phospho-alpha-D-ribosyl)-5,6-dimethylbenzimidazole. Nicotinate D-ribonucleotide + Dimethylbenzimidazole <=> Nicotinate + N1-(5-Phospho-alpha-D-ribosyl)-5,6-dimethylbenzimidazole + H+ (R04148, EC 2.4.2.21). Catalysed by nicotinate-nucleotide--dimethylbenzimidazole phosphoribosyltransferase: BCG9842_B3399.
- (3S)-3-Hydroxyadipyl-CoA <=> 3-Oxoadipyl-CoA. (3S)-3-Hydroxyadipyl-CoA + NAD+ <=> 3-Oxoadipyl-CoA + NADH + H+ (R06941, EC 1.1.1.157). Catalysed by 3-hydroxybutyryl-CoA dehydrogenase: BCG9842_B5486.
- 3-Oxoadipyl-CoA <=> Succinyl-CoA. Succinyl-CoA + Acetyl-CoA <=> CoA + 3-Oxoadipyl-CoA (R00829, EC 2.3.1.16). Catalysed by acetyl-CoA acyltransferase: BCG9842_B0095.
- Oxaloacetate <=> L-Aspartate. L-Aspartate + 2-Oxoglutarate <=> Oxaloacetate + L-Glutamate (R00355, EC 2.6.1.1). Catalysed by aspartate aminotransferase: aspB (BCG9842_B3744).
- N-Acetyl-L-citrulline <=> L-Citrulline. N-Acetyl-L-citrulline + H2O <=> Acetate + L-Citrulline (R09107, EC 3.5.1.16). Catalysed by acetylornithine deacetylase: BCG9842_B3045.
- Anthraniloyl-CoA <=> 2-Methylquinolin-4-ol. Anthraniloyl-CoA + 2 Malonyl-CoA <=> 2-Methylquinolin-4-ol + 3 CO2 + 3 CoA (R12049, EC 2.3.1.-). Catalysed by acyl carrier protein: acpP (BCG9842_B1294), BCG9842_B3396.
- Indoleglycerol phosphate <=> Indole. Indoleglycerol phosphate <=> Indole + D-Glyceraldehyde 3-phosphate (R02340, EC 4.2.1.20). Catalysed by tryptophan synthase alpha chain: trpA; tryptophan synthase beta chain: trpB.
- 2,3,4,5-Tetrahydrodipicolinate <=> LL-2,6-Diaminoheptanedioate. LL-2,6-Diaminoheptanedioate + 2-Oxoglutarate <=> 2,3,4,5-Tetrahydrodipicolinate + L-Glutamate + H2O (R07613, EC 2.6.1.83). Catalysed by LL-diaminopimelate aminotransferase: BCG9842_B2331.
- Acetate <=> Acetyl-CoA. ATP + Acetate + CoA <=> AMP + Diphosphate + Acetyl-CoA (R00235, EC 6.2.1.1). Catalysed by acetyl-CoA synthetase: acsA (BCG9842_B0464), BCG9842_B0481, BCG9842_B2806.
- 5,10-Methylenetetrahydrofolate <=> 5-Methyltetrahydrofolate. 5-Methyltetrahydrofolate + NAD+ <=> 5,10-Methylenetetrahydrofolate + NADH + H+ (R07168, EC 1.5.1.54). Catalysed by methionine synthase / methylenetetrahydrofolate reductase (NADH): BCG9842_B0867.
- 2-Oxo-3-hydroxy-4-phosphobutanoate <=> O-Phospho-4-hydroxy-L-threonine. O-Phospho-4-hydroxy-L-threonine + 2-Oxoglutarate <=> 2-Oxo-3-hydroxy-4-phosphobutanoate + L-Glutamate (R05085, EC 2.6.1.52). Catalysed by phosphoserine aminotransferase: serC.
- L-4-Hydroxyphenylglycine + L-Arginine + L-Serine <=> Nocardicin G. 5 ATP + 3 L-4-Hydroxyphenylglycine + L-Arginine + L-Serine + H2O <=> 5 AMP + 5 Diphosphate + Nocardicin G + L-4-Hydroxyphenylglycyl-L-arginine (R10880). Catalysed by MbtH protein: BCG9842_B2987.
- 2-Dehydro-3-deoxy-D-gluconate <=> 2-Dehydro-3-deoxy-6-phospho-D-gluconate. ATP + 2-Dehydro-3-deoxy-D-gluconate <=> ADP + 2-Dehydro-3-deoxy-6-phospho-D-gluconate (R01541, EC 2.7.1.45). Catalysed by 2-dehydro-3-deoxygluconokinase: BCG9842_B0263.
- D-Glyceraldehyde 3-phosphate <=> 3-Phospho-D-glycerate. D-Glyceraldehyde 3-phosphate + NADP+ + H2O <=> 3-Phospho-D-glycerate + NADPH + H+ (R01058, EC 1.2.1.9). Catalysed by glyceraldehyde-3-phosphate dehydrogenase (NADP+): gapN (BCG9842_B4434).
- Thiamin monophosphate <=> Thiamine. Thiamin monophosphate + H2O <=> Thiamine + Orthophosphate (R02135, EC 3.1.3.1, 3.1.3.100). Catalysed by alkaline phosphatase: BCG9842_B0771, BCG9842_B2238; ribosome biogenesis GTPase / thiamine phosphate phosphatase: BCG9842_B1283, rsgA (BCG9842_B3299).
- Thiamine <=> Thiamin diphosphate. ATP + Thiamine <=> AMP + Thiamin diphosphate (R00619, EC 2.7.6.2). Catalysed by thiamine pyrophosphokinase: BCG9842_B1285.
- UDP-N-acetyl-alpha-D-glucosamine <=> UDP-2-acetamido-2,6-dideoxy-beta-L-arabino-hexos-4-ulose. UDP-N-acetyl-alpha-D-glucosamine <=> UDP-2-acetamido-2,6-dideoxy-beta-L-arabino-hexos-4-ulose + H2O (R09697, EC 4.2.1.115). Catalysed by UDP-N-acetylglucosamine 4,6-dehydratase: BCG9842_B1447.
- 2-trans,6-trans-Farnesal <=> Farnesoic acid. 2-trans,6-trans-Farnesal + NAD+ + H2O <=> Farnesoic acid + NADH + H+ (R08146, EC 1.2.1.3). Catalysed by aldehyde dehydrogenase (NAD+): dhaS, BCG9842_B2450, BCG9842_B4008.
- L-Threonine <=> 2-Oxobutanoate. L-Threonine <=> 2-Oxobutanoate + Ammonia (R00996, EC 4.3.1.19). Catalysed by threonine dehydratase: tdcB (BCG9842_B2906), ilvA (BCG9842_B3487).
- 7,8-Dihydroneopterin 3'-triphosphate <=> 6-Pyruvoyltetrahydropterin. 7,8-Dihydroneopterin 3'-triphosphate <=> 6-Pyruvoyltetrahydropterin + Triphosphate (R04286, EC 4.2.3.12). Catalysed by 6-pyruvoyltetrahydropterin/6-carboxytetrahydropterin synthase: BCG9842_B3948.
- Ammonia <=> L-Glutamine. ATP + L-Glutamate + Ammonia <=> ADP + Orthophosphate + L-Glutamine (R00253, EC 6.3.1.2). Catalysed by glutamine synthetase: glnA (BCG9842_B1502).
- UDP-2,4-bis(acetamido)-2,4,6-trideoxy-beta-L-altropyranose <=> 2,4-Bis(acetamido)-2,4,6-trideoxy-beta-L-altropyranose. UDP-2,4-bis(acetamido)-2,4,6-trideoxy-beta-L-altropyranose + H2O <=> 2,4-Bis(acetamido)-2,4,6-trideoxy-beta-L-altropyranose + UDP (R09834, EC 3.6.1.57). Catalysed by UDP-2,4-diacetamido-2,4,6-trideoxy-beta-L-altropyranose hydrolase: pseG (BCG9842_B1722).
- (2R)-3-Sulfolactate <=> 3-Sulfopyruvate. (2R)-3-Sulfolactate + NAD+ <=> 3-Sulfopyruvate + NADH + H+ (R07136, EC 1.1.1.37). Catalysed by malate dehydrogenase: mdh.
- L-Arginine <=> L-Ornithine + Urea. L-Arginine + H2O <=> L-Ornithine + Urea (R00551, EC 3.5.3.1). Catalysed by arginase: rocF (BCG9842_B5138).
- D-glycero-beta-D-manno-Heptose 1,7-bisphosphate <=> D-glycero-beta-D-manno-Heptose 1-phosphate. D-glycero-beta-D-manno-Heptose 1,7-bisphosphate + H2O <=> D-glycero-beta-D-manno-Heptose 1-phosphate + Orthophosphate (R05647, EC 3.1.3.82). Catalysed by D-glycero-D-manno-heptose 1,7-bisphosphate phosphatase: BCG9842_0086.
- L-Tyrosine <=> 3-(4-Hydroxyphenyl)pyruvate. L-Tyrosine + 2-Oxoglutarate <=> 3-(4-Hydroxyphenyl)pyruvate + L-Glutamate (R00734, EC 2.6.1.1, 2.6.1.9). Catalysed by aspartate aminotransferase: aspB; histidinol-phosphate aminotransferase: hisC2, hisC1.
- 3-(4-Hydroxyphenyl)pyruvate <=> Homogentisate. 3-(4-Hydroxyphenyl)pyruvate + Oxygen <=> Homogentisate + CO2 (R02521, EC 1.13.11.27). Catalysed by 4-hydroxyphenylpyruvate dioxygenase: hppD (BCG9842_B5070).
- Homogentisate <=> 4-Maleylacetoacetate. Homogentisate + Oxygen <=> 4-Maleylacetoacetate (R02519, EC 1.13.11.5). Catalysed by homogentisate 1,2-dioxygenase: BCG9842_B5068.
- Propanoyl-CoA <=> Propenoyl-CoA. Electron-transferring flavoprotein + Propanoyl-CoA <=> Reduced electron-transferring flavoprotein + Propenoyl-CoA (R04432, EC 1.3.8.1). Catalysed by butyryl-CoA dehydrogenase: BCG9842_B5488.
- 3-Oxopropanoate <=> Acetyl-CoA. 3-Oxopropanoate + CoA + NAD+ <=> Acetyl-CoA + CO2 + NADH + H+ (R00705, EC 1.2.1.18, 1.2.1.27). Catalysed by malonate-semialdehyde dehydrogenase (acetylating) / methylmalonate-semialdehyde dehydrogenase: mmsA1 (BCG9842_B3004).
- 3-Oxopropanoate <=> Acetyl-CoA. 3-Oxopropanoate + CoA + NADP+ <=> Acetyl-CoA + CO2 + NADPH + H+ (R00706, EC 1.2.1.18). Catalysed by malonate-semialdehyde dehydrogenase (acetylating) / methylmalonate-semialdehyde dehydrogenase: mmsA1.
- O-Phospho-L-homoserine <=> L-Threonine. O-Phospho-L-homoserine + H2O <=> L-Threonine + Orthophosphate (R01466, EC 4.2.3.1). Catalysed by threonine synthase: thrC (BCG9842_B3356).
- L-Xylulose 5-phosphate <=> L-Ribulose 5-phosphate. L-Ribulose 5-phosphate <=> L-Xylulose 5-phosphate (R03244, EC 5.1.3.22). Catalysed by L-ribulose-5-phosphate 3-epimerase: BCG9842_B3194.
- Acetoacetate <=> (R)-3-Hydroxybutanoate. (R)-3-Hydroxybutanoate + NAD+ <=> Acetoacetate + NADH + H+ (R01361, EC 1.1.1.30). Catalysed by 3-hydroxybutyrate dehydrogenase: BCG9842_B1101.
- L-Serine <=> Pyruvate. L-Serine <=> Pyruvate + Ammonia (R00220, EC 4.3.1.17, 4.3.1.19). Catalysed by L-serine dehydratase: sdaAB2 (BCG9842_B0988), sdaAA2 (BCG9842_B0989); threonine dehydratase: tdcB, ilvA.
- 3-Aminopropanal <=> beta-Alanine. 3-Aminopropanal + NAD+ + H2O <=> beta-Alanine + NADH + H+ (R00904, EC 1.2.1.3). Catalysed by aldehyde dehydrogenase (NAD+): dhaS, BCG9842_B2450, BCG9842_B4008.
- 8-Amino-7-(carboxyamino)nonanoate <=> Dethiobiotin. 8-Amino-7-(carboxyamino)nonanoate + ATP <=> Dethiobiotin + ADP + Orthophosphate (R12934, EC 6.3.3.3). Catalysed by dethiobiotin synthetase: bioD.
- Decaprenol phosphate + UDP-N-acetyl-D-glucosamine <=> GlcNAc-pyrophosphoryldecaprenol. UDP-N-acetyl-D-glucosamine + Decaprenol phosphate <=> UMP + GlcNAc-pyrophosphoryldecaprenol (R12075, EC 2.7.8.35). Catalysed by UDP-GlcNAc:undecaprenyl-phosphate/decaprenyl-phosphate GlcNAc-1-phosphate transferase: BCG9842_B5637.
- S-Adenosyl-L-methionine <=> S-Adenosyl-L-homocysteine. S-Adenosyl-L-methionine + DNA cytosine <=> S-Adenosyl-L-homocysteine + 5-Methylcytosine in DNA (R04858, EC 2.1.1.37). Catalysed by DNA (cytosine-5)-methyltransferase 1: dcm (BCG9842_0102), BCG9842_0118, BCG9842_B4337, BCG9842_B4338, BCG9842_B5354, BCG9842_B5355.
- 1D-myo-Inositol 3-phosphate <=> myo-Inositol. 1D-myo-Inositol 3-phosphate + H2O <=> myo-Inositol + Orthophosphate (R01187, EC 3.1.3.25). Catalysed by myo-inositol-1(or 4)-monophosphatase: BCG9842_B1179.
- Glycerone <=> Glycerone phosphate. ATP + Glycerone <=> ADP + Glycerone phosphate (R01011, EC 2.7.1.29). Catalysed by triose/dihydroxyacetone kinase / FAD-AMP lyase (cyclizing): BCG9842_B4294.
- UDP-alpha-D-galactose <=> UDP-glucose. UDP-glucose <=> UDP-alpha-D-galactose (R00291, EC 5.1.3.2). Catalysed by UDP-glucose 4-epimerase: BCG9842_B1719, BCG9842_B2854, BCG9842_B4813, galE_1 (BCG9842_B5373), galE_2 (BCG9842_B5568).
- 1-Acyl-sn-glycerol 3-phosphate <=> Phosphatidate. Phosphatidate + CoA <=> 1-Acyl-sn-glycerol 3-phosphate + Acyl-CoA (R02241, EC 2.3.1.51). Catalysed by 1-acyl-sn-glycerol-3-phosphate acyltransferase: BCG9842_B3101, BCG9842_B5094.
- [Lipoyl-carrier protein E2]-N6-octanoyl-L-lysine <=> Enzyme N6-(dihydrolipoyl)lysine. [Lipoyl-carrier protein E2]-N6-octanoyl-L-lysine + [Fe-S] cluster scaffold protein carrying a [4Fe-4S]2+ cluster + 2 S-Adenosyl-L-methionine + 2 Reduced [2Fe-2S] ferredoxin + 8 H+ <=> Enzyme N6-(dihydrolipoyl)lysine + [Fe-S] cluster scaffold protein + 2 Hydrogen sulfide + 4 Fe2+ + 2 L-Methionine + 2 5'-Deoxyadenosine + 2 Oxidized [2Fe-2S] ferredoxin (R12423, EC 2.8.1.8). Catalysed by lipoyl synthase: lipA.
- 2,5-Dioxopentanoate <=> 2-Oxoglutarate. 2,5-Dioxopentanoate + NADP+ + H2O <=> 2-Oxoglutarate + NADPH + H+ (R00264, EC 1.2.1.3). Catalysed by aldehyde dehydrogenase (NAD+): dhaS, BCG9842_B2450, BCG9842_B4008.
- D-glycero-alpha-D-manno-Heptose 1,7-bisphosphate <=> D-glycero-alpha-D-manno-Heptose 1-phosphate. D-glycero-alpha-D-manno-Heptose 1,7-bisphosphate + H2O <=> D-glycero-alpha-D-manno-Heptose 1-phosphate + Orthophosphate (R09771, EC 3.1.3.83). Catalysed by D-glycero-D-manno-heptose 1,7-bisphosphate phosphatase: BCG9842_0086.
- 1,6-Anhydro-N-acetyl-beta-muramate <=> N-Acetylmuramic acid 6-phosphate. ATP + 1,6-Anhydro-N-acetyl-beta-muramate + H2O <=> ADP + N-Acetylmuramic acid 6-phosphate (R12755, EC 2.7.1.170). Catalysed by anhydro-N-acetylmuramic acid kinase: BCG9842_B2910.
- Chorismate <=> Prephenate (R01715, EC 5.4.99.5). Catalysed by 3-deoxy-7-phosphoheptulonate synthase / chorismate mutase: BCG9842_B2280.
- Prephenate <=> Phenylpyruvate. Prephenate <=> Phenylpyruvate + H2O + CO2 (R01373, EC 4.2.1.51). Catalysed by prephenate dehydratase: pheA (BCG9842_B0682).
- Phenylpyruvate <=> L-Phenylalanine. L-Phenylalanine + 2-Oxoglutarate <=> Phenylpyruvate + L-Glutamate (R00694, EC 2.6.1.1, 2.6.1.9). Catalysed by aspartate aminotransferase: aspB; histidinol-phosphate aminotransferase: hisC2, hisC1.
- Prephenate <=> 3-(4-Hydroxyphenyl)pyruvate. Prephenate + NAD+ <=> 3-(4-Hydroxyphenyl)pyruvate + CO2 + NADH + H+ (R01728, EC 1.3.1.12). Catalysed by prephenate dehydrogenase: tyrA (BCG9842_B2283).
- alpha-D-Glucose 6-phosphate <=> D-Glucose 1-phosphate. D-Glucose 1-phosphate <=> alpha-D-Glucose 6-phosphate (R00959, EC 5.4.2.2). Catalysed by phosphoglucomutase: BCG9842_B0183.
- L-Ornithine <=> D-Ornithine (R00672, EC 5.1.1.10). Catalysed by amino-acid racemase: BCG9842_B0374, BCG9842_B3120.
- L-Arogenate <=> L-Phenylalanine. L-Arogenate <=> L-Phenylalanine + H2O + CO2 (R00691, EC 4.2.1.51). Catalysed by prephenate dehydratase: pheA.
- L-Glutamate 5-semialdehyde <=> L-Glutamate. L-Glutamate 5-semialdehyde + NADP+ + H2O <=> L-Glutamate + NADPH + H+ (R13148, EC 1.2.1.88). Catalysed by 1-pyrroline-5-carboxylate dehydrogenase: BCG9842_B4965.
- Nitrate <=> Nitrite. Nitrate + Hydroquinone <=> Nitrite + Quinone + H2O (R09497, EC 1.7.5.1). Catalysed by nitrate reductase / nitrite oxidoreductase, alpha subunit: narG; nitrate reductase / nitrite oxidoreductase, beta subunit: narH; nitrate reductase gamma subunit: narI.
- Hexadecanoic acid <=> Palmitoyl-CoA. ATP + Hexadecanoic acid + CoA <=> AMP + Palmitoyl-CoA + Diphosphate (R01280, EC 6.2.1.3). Catalysed by long-chain-fatty-acid---CoA ligase: fadD (BCG9842_B0601), BCG9842_B3397, BCG9842_B4183.
- Ubiquinone + NADH + H+ => Ubiquinol + NAD+. Ubiquinone + NADH + H+ + 4 H+ <=> Ubiquinol + NAD+ + 4 H+ (R11945, EC 7.1.1.2). Catalysed by NADH-quinone oxidoreductase subunit A: nuoA (BCG9842_B5529); NADH-quinone oxidoreductase subunit B: nuoB (BCG9842_B5530); NADH-quinone oxidoreductase subunit C: BCG9842_B5531; NADH-quinone oxidoreductase subunit D: nuoD (BCG9842_B5532); NADH-quinone oxidoreductase subunit H: nuoH (BCG9842_B5533); NADH-quinone oxidoreductase subunit I: nuoI (BCG9842_B5534); NADH-quinone oxidoreductase subunit J: nuoJ (BCG9842_B5535); NADH-quinone oxidoreductase subunit K: nuoK (BCG9842_B5536); NADH-quinone oxidoreductase subunit L: nuoL (BCG9842_B5537); NADH-quinone oxidoreductase subunit M: nuoM (BCG9842_B5538); NADH-quinone oxidoreductase subunit N: nuoN (BCG9842_B5539).
- D-Ribose 5-phosphate <=> 5-Phospho-alpha-D-ribose 1-diphosphate. ATP + D-Ribose 5-phosphate <=> AMP + 5-Phospho-alpha-D-ribose 1-diphosphate (R01049, EC 2.7.6.1). Catalysed by ribose-phosphate pyrophosphokinase: prsA (BCG9842_B5261).
- D-Ribose 5-phosphate + D-Glyceraldehyde 3-phosphate + L-Glutamine <=> Pyridoxal phosphate. D-Ribose 5-phosphate + D-Glyceraldehyde 3-phosphate + L-Glutamine <=> Pyridoxal phosphate + L-Glutamate + 3 H2O + Orthophosphate (R10089, EC 4.3.3.6). Catalysed by pyridoxal 5'-phosphate synthase pdxS subunit: BCG9842_B5304; pyridoxal 5'-phosphate synthase pdxT subunit: BCG9842_B5303.
- 2-Oxoadipate <=> Glutaryl-CoA. 2-Oxoadipate + CoA + NAD+ <=> Glutaryl-CoA + CO2 + NADH + H+ (R01933, EC 1.2.1.-). Catalysed by dihydrolipoyl dehydrogenase: bfmbC, pdhD, acoL; 2-oxoglutarate dehydrogenase E2 component (dihydrolipoamide succinyltransferase): odhB.
- Malonyl-[acyl-carrier protein] + Hexadecanoyl-[acp] <=> 3-Oxostearoyl-[acp]. Hexadecanoyl-[acp] + Malonyl-[acyl-carrier protein] <=> 3-Oxostearoyl-[acp] + Acyl-carrier protein + CO2 (R07762, EC 2.3.1.179). Catalysed by 3-oxoacyl-[acyl-carrier-protein] synthase II: fabF.
- 3-Oxostearoyl-[acp] <=> (3R)-3-Hydroxyoctadecanoyl-[acyl-carrier protein]. 3-Oxostearoyl-[acp] + NADPH + H+ <=> (3R)-3-Hydroxyoctadecanoyl-[acyl-carrier protein] + NADP+ (R07763, EC 1.1.1.100). Catalysed by 3-oxoacyl-[acyl-carrier protein] reductase: BCG9842_B0503, fabG, BCG9842_B1415, BCG9842_B1654, BCG9842_B1891, BCG9842_B2043, BCG9842_B2870, BCG9842_B5129.
- (3R)-3-Hydroxyoctadecanoyl-[acyl-carrier protein] <=> (2E)-Octadecenoyl-[acp]. (3R)-3-Hydroxyoctadecanoyl-[acyl-carrier protein] <=> (2E)-Octadecenoyl-[acp] + H2O (R07764, EC 2.3.1.-, 4.2.1.-). Catalysed by 3-hydroxyacyl-[acyl-carrier-protein] dehydratase: BCG9842_B2330, fabZ.
- (2E)-Octadecenoyl-[acp] <=> Octadecanoyl-[acyl-carrier protein]. (2E)-Octadecenoyl-[acp] + NADH + H+ <=> Octadecanoyl-[acyl-carrier protein] + NAD+ (R07765, EC 1.3.1.9). Catalysed by enoyl-[acyl-carrier protein] reductase I: fabI.
- Octanoic acid <=> [Lipoyl-carrier protein E2]-N6-octanoyl-L-lysine. ATP + Octanoic acid + Lipoyl-carrier protein E2 <=> [Lipoyl-carrier protein E2]-N6-octanoyl-L-lysine + AMP + Diphosphate (R12429, EC 6.3.1.20). Catalysed by lipoate---protein ligase: BCG9842_B4185.
- Retinol <=> Retinal. Retinol + NAD+ <=> Retinal + NADH + H+ (R02124, EC 1.1.1.1). Catalysed by alcohol dehydrogenase: BCG9842_B1741, BCG9842_B2765; S-(hydroxymethyl)glutathione dehydrogenase / alcohol dehydrogenase: BCG9842_B2124; alcohol dehydrogenase, propanol-preferring: BCG9842_B3075.
- CoA <=> Acyl-carrier protein. CoA + Apo-[acyl-carrier protein] <=> Adenosine 3',5'-bisphosphate + Acyl-carrier protein (R01625, EC 2.7.8.7, 2.7.8.-). Catalysed by holo-[acyl-carrier protein] synthase: acpS (BCG9842_B5060); 4'-phosphopantetheinyl transferase: BCG9842_B2872, BCG9842_B2985.
- Hexadecanoyl-[acp] <=> Hexadecenoyl-[acyl-carrier protein]. Hexadecanoyl-[acp] + 2 Reduced ferredoxin + Oxygen + 2 H+ <=> Hexadecenoyl-[acyl-carrier protein] + 2 Oxidized ferredoxin + 2 H2O (R08161, EC 1.14.19.2). Catalysed by acyl-[acyl-carrier protein] desaturase: BCG9842_B2162.
- Butanoyl-CoA <=> Acetoacetyl-CoA. Butanoyl-CoA + Acetoacetate <=> Butanoic acid + Acetoacetyl-CoA (R01365, EC 2.8.3.9). Catalysed by acetate CoA/acetoacetate CoA-transferase alpha subunit: atoD (BCG9842_B3047); acetate CoA/acetoacetate CoA-transferase beta subunit: BCG9842_B3046.
- Acetoacetyl-CoA <=> Acetoacetate. Acetoacetyl-CoA + Acetate <=> Acetoacetate + Acetyl-CoA (R01359, EC 2.8.3.8). Catalysed by acetate CoA/acetoacetate CoA-transferase alpha subunit: atoD; acetate CoA/acetoacetate CoA-transferase beta subunit: BCG9842_B3046.
- Acetoacetyl-CoA <=> (S)-3-Hydroxybutanoyl-CoA. (S)-3-Hydroxybutanoyl-CoA + NADP+ <=> Acetoacetyl-CoA + NADPH + H+ (R01976, EC 1.1.1.157). Catalysed by 3-hydroxybutyryl-CoA dehydrogenase: BCG9842_B5486.
- (R)-3-Hydroxybutanoyl-CoA <=> Poly-beta-hydroxybutyrate. n (R)-3-Hydroxybutanoyl-CoA <=> Poly-beta-hydroxybutyrate + n CoA (R04254, EC 2.3.1.304). Catalysed by poly[(R)-3-hydroxyalkanoate] polymerase subunit PhaC: phaC (BCG9842_B3975).
- 3-Oxopropanoate <=> beta-Alanine. beta-Alanine + 2-Oxoglutarate <=> 3-Oxopropanoate + L-Glutamate (R00908, EC 2.6.1.19). Catalysed by 4-aminobutyrate aminotransferase / (S)-3-amino-2-methylpropionate transaminase / 5-aminovalerate transaminase: gabT.
- Propanoyl-CoA <=> Propanoyl phosphate. Propanoyl-CoA + Orthophosphate <=> Propanoyl phosphate + CoA (R00921, EC 2.3.1.8). Catalysed by phosphate acetyltransferase: pta.
- Propanoyl-CoA <=> 2-Methylacetoacetyl-CoA. Propanoyl-CoA + Acetyl-CoA <=> CoA + 2-Methylacetoacetyl-CoA (R00927, EC 2.3.1.16). Catalysed by acetyl-CoA acyltransferase: BCG9842_B0095.
- Propanoyl-CoA <=> Enzyme N6-(S-propyldihydrolipoyl)lysine. Propanoyl-CoA + Enzyme N6-(dihydrolipoyl)lysine <=> CoA + Enzyme N6-(S-propyldihydrolipoyl)lysine (R10998, EC 2.3.1.168). Catalysed by 2-oxoisovalerate dehydrogenase E2 component (dihydrolipoyl transacylase): BCG9842_B0964.
- Fumarate <=> L-Aspartate. L-Aspartate <=> Fumarate + Ammonia (R00490, EC 4.3.1.1). Catalysed by aspartate ammonia-lyase: aspA3 (BCG9842_B2122), aspA2 (BCG9842_B3530), aspA1 (BCG9842_B4691).
- L-Glutamate <=> L-Glutamine. L-Glutamine + H2O <=> L-Glutamate + Ammonia (R00256, EC 3.5.1.2, 6.3.5.5). Catalysed by glutaminase: glsA2 (BCG9842_B2097), glsA1 (BCG9842_B4820); carbamoyl-phosphate synthase large subunit: carB; carbamoyl-phosphate synthase small subunit: BCG9842_B1256; phosphoribosylformylglycinamidine synthase subunit PurQ / glutaminase: purQ.
- 2-Oxoglutaramate <=> 2-Oxoglutarate. 2-Oxoglutaramate + H2O <=> 2-Oxoglutarate + Ammonia (R00269, EC 3.5.1.3). Catalysed by omega-amidase: BCG9842_B1096.
- L-Glutamate <=> D-Glutamate (R00260, EC 5.1.1.3). Catalysed by glutamate racemase: racE2 (BCG9842_B0632).
- 2-Oxoglutarate <=> L-Glutamate. 2 L-Glutamate + NADP+ <=> L-Glutamine + 2-Oxoglutarate + NADPH + H+ (R00114, EC 1.4.1.13). Catalysed by glutamate synthase (NADPH) large chain: BCG9842_B4791.
- L-Glutamate <=> (S)-1-Pyrroline-5-carboxylate. (S)-1-Pyrroline-5-carboxylate + NAD+ + 2 H2O <=> L-Glutamate + NADH + H+ (R00707, EC 1.2.1.88). Catalysed by 1-pyrroline-5-carboxylate dehydrogenase: BCG9842_B4965.
- 2-Oxoglutarate <=> L-Glutamate. L-Glutamate + NAD+ + H2O <=> 2-Oxoglutarate + Ammonia + NADH + H+ (R00243, EC 1.4.1.2). Catalysed by glutamate dehydrogenase: gudB (BCG9842_B3799).
- Glyoxylate <=> Glycolate. Glycolate + NADP+ <=> Glyoxylate + NADPH + H+ (R00465, EC 1.1.1.79). Catalysed by glyoxylate/hydroxypyruvate/2-ketogluconate reductase: BCG9842_B0199.
